One subsystem of blankName (saracardoso/Metabolic_Models), a genome-scale metabolic model of Homo sapiens: 17 reactions and 27 genes.

reaction | equation | compartment | EC | gene rule | PMID
MAR00454 | ATP + glyceraldehyde → ADP + GAP + H+ | cytosol | 2.7.1.28 | - | 12125098 Closed in the default model.
MAR04315 | D-glucitol + NAD+ ⇌ fructose + H+ + NADH | cytosol | 1.1.1.14 | SORD | -
MAR04319 | ATP + fructose → ADP + fructose-6-phosphate + H+ | cytosol | 2.7.1.1 | HKDC1 or HK1 or HK2 or HK3 | 16906315, 7061426, 7150652, 8717435 Closed in the default model.
MAR04297 | ATP + fructose-6-phosphate → ADP + fructose-2,6-bisphosphate + H+ | cytosol | 2.7.1.105 | PFKFB4 or PFKFB2 or PFKFB1 or PFKFB3 | 7506254, 7688733 Closed in the default model.
MAR04706 | fructose-2,6-bisphosphate + H2O → fructose-6-phosphate + Pi | cytosol | 3.1.3.46, 3.1.3.11 | TIGAR or DLX4 or PFKFB4 or PFKFB2 or PFKFB1 or PFKFB3 | 11245921, 12379646, 15170386, 15581487, 16316985, 2837207 Closed in the default model.
MAR04383 | fructose-6-phosphate ⇌ mannose-6-phosphate | cytosol | 5.3.1.8 | MPI | 10571009, 12231825, 15033941, 2085314, 7702210, 8381960
MAR04385 | mannose-6-phosphate → mannose-1-phosphate | cytosol | 5.4.2.8 | POLR3H or PMM1 or PMM2 | 10593562, 12889654, 15361947
MAR04386 | GDP + H+ + mannose-1-phosphate → GDP-mannose + Pi | cytosol | 2.7.7.22, 2.7.7.13 | GMPPA or RNF123 or GMPPB or AMIGO3 | 13876695
MAR04399 | GDP-mannose → GDP-4-dehydro-6-deoxy-D-mannose + H2O | cytosol | 4.2.1.47 | GMDS | 9893952
MAR04400 | GDP-4-dehydro-6-deoxy-D-mannose + H+ + NADH → GDP-L-fucose + NAD+ | cytosol | 1.1.1.271 | GFUS | 10410995, 2428310, 9603974
MAR04401 | GDP-L-fucose + PPi ⇌ GTP + H+ + L-fucose-1-phosphate | cytosol | 2.7.7.30 | TNNI3K or FPGT or FPGT-TNNI3K | 5646162, 6251080
MAR04402 | 6-deoxy-L-galactose + ATP ⇌ ADP + H+ + L-fucose-1-phosphate | cytosol | 2.7.1.52 | FCSK | 12056818, 12413479
MAR08768 | GDP-4-dehydro-6-deoxy-D-mannose + H+ + NADPH → GDP-L-fucose + NADP+ | cytosol | 1.1.1.271 | GFUS | -
MAR04387 | GTP + H+ + mannose-1-phosphate → GDP-mannose + PPi | cytosol | 2.7.7.13 | GMPPA or GMPPB or AMIGO3 | 10025667, 8549746, 9451026 Closed in the default model.
MAR04316 | D-glucitol + NADP+ ⇌ glucose + H+ + NADPH | cytosol | 1.1.1.21 | AKR1B1 or AKR1B10 | -
MAR04490 | ATP + mannose → ADP + H+ + mannose-6-phosphate | cytosol | 2.7.1.1 | HKDC1 or HK1 or HK2 or HK3 | 16906315, 7061426, 7150652, 8717435 Closed in the default model.
Aldehyde Reductase | D-glucitol + NAD+ → glucose + H+ + NADH | cytosol | 1.1.1.21 | - | 9537432 Closed in the default model.

Subsystem: Fructose and mannose metabolism